One subsystem of AGORA2 Escherichia coli KTE13, a genome-scale metabolic model of Escherichia coli KTE13, version 2.01: 35 reactions and 40 genes.

1. 2-Aryl-2-methylmalonate carboxy-lyase
   2-Aryl-2-methylmalonate + H+ <-> 2-Arylpropionate + CO2  (cytosol)
   Genes: WP_001283499.1 or WAY_RS11180

2. alcophosphamide:NAD+ oxidoreductase
   Aldophosphamide + H+ + NADH <-> Alcophosphamide + NAD+  (cytosol)
   Genes: WAY_RS21750 or WP_000855625.1 or WAY_RS05470 or WAY_RS01805 or WAY_RS16960 or WAY_RS15655 or WP_001389176.1

3. 2-carboxybenzaldehyde dehydrogenase
   H2O + NAD+ + o-Formylbenzoic acid <-> 2 H+ + NADH + Phthalate  (cytosol)
   Genes: WP_000799956.1 or WP_001289165.1 or WAY_RS06240

4. Cyclohexylamine:oxygen oxidoreductase (deaminating)
   Cyclohexylamine + H2O + O2 -> Cyclohexanone + Hydrogen peroxide + Ammonium  (cytosol)
   Genes: WP_001094504.1 or WAY_RS10230

5. (1-Hydroxycyclohexan-1-yl)acetyl-CoA cyclohexanone-lyase
   (1-Hydroxycyclohexan-1-yl)acetyl-CoA <-> Acetyl-CoA + Cyclohexanone + H+  (cytosol)
   Genes: WAY_RS21625 or WP_001013499.1

6. cis-3-Chloro-2-propene-1-ol:NAD+ oxidoreductase
   cis-3-Chloro-2-propene-1-ol + NAD+ <-> cis-3-Chloroallyl aldehyde + H+ + NADH  (cytosol)
   Genes: WAY_RS15655 or WAY_RS01805 or WAY_RS16960 or WP_001389176.1 or WAY_RS21750 or WP_000855625.1 or WAY_RS05470

7. Cephalosporin-C acetylhdrolase
   Cephalosporin C + H2O <-> Acetate + Deacetylcephalosporin C + H+  (cytosol)
   Genes: WP_001296987.1

8. Malonyl-CoA:3,4-dichloroaniline N-malonyltransferase
   3,4-Dichloroaniline + Malonyl-CoA <-> N-(3,4-Dichlorophenyl)-malonamate + CoA  (cytosol)
   Genes: WP_000187899.1 or WAY_RS15730

9. Dichloromethane chloride-lyase (chloride-hydrolysing)
   Dichloromethane + H2O <-> 2 Hydrochloric Acid + formaldehyde  (cytosol)
   Genes: WAY_RS07935 or WP_000281680.1 or WAY_RS04115

10. formaldehyde:NAD+ oxidoreductase (mycothiol-formylating)
   formaldehyde + Mycothiol + NAD+ <-> H+ + NADH + S-Formylmycothiol  (cytosol)
   Genes: WP_000799956.1 or WP_001289165.1 or WAY_RS06240

11. 5,6-dihydro-5-fluorouracil amidohydrolase
   5,6-Dihydro-5-fluorouracil + H2O <-> alpha-Fluoro-beta-ureidopropionic acid + H+  (cytosol)
   Genes: WAY_RS22780 or WAY_RS02380

12. 5-deoxy-5-fluorocytidine aminohydrolase
   5-Deoxy-5-fluorocytidine + H2O + H+ <-> 5-Deoxy-5-fluorouridine + Ammonium  (cytosol)
   Genes: WAY_RS20810

13. N-Formimino-L-aspartate iminohydrolase
   H2O + N-Formimino-L-aspartate <-> N-Formyl-L-aspartate + Ammonium  (cytosol)
   Genes: WAY_RS20875

14. ATP:5-fluorodeoxyuridine 5-phosphotransferase
   5-Fluorodeoxyuridine + ATP <-> 5-Fluorodeoxyuridine monophosphate + ADP  (cytosol)
   Genes: WP_001173673.1

15. ATP:5-fluorouridine 5-phosphotransferase
   5-Fluorouridine + ATP <-> 5-Fluorouridine monophosphate + ADP  (cytosol)
   Genes: WAY_RS09285 or WP_000808376.1

16. 5-fluorouridine monophosphate:diphosphate phospho-alpha-D-ribosyl-transferase
   5-Fluorouracil + H+ + 5-Phospho-alpha-D-ribose 1-diphosphate <-> 5-Fluorouridine monophosphate + Diphosphate  (cytosol)
   Genes: WAY_RS11770 or WP_000334220.1

17. ATP:guanidinoethyyl-methyl-phosphate phosphotransferase
   ATP + Guanidinoethyl methyl phosphate <-> ADP + H+ + N-Phosphoguanidinoethyl methyl phosphate  (cytosol)
   Genes: WP_000529576.1 or WAY_RS10600

18. 4-Hydroxybenzoylformate carboxy-lyase
   4-Hydroxybenzoylformate + H+ <-> 4-Hydroxybenzaldehyde (iJN746) + CO2  (cytosol)
   Genes: WAY_RS14185

19. Trichloroethanol:NAD+ Oxidoreductase, EC 1.1.1.1
   Chloral Hydrate + H+ + NADH -> Trichloroethanol + H2O + NAD+  (cytosol)
   Genes: WP_001389176.1 or WAY_RS15655 or WAY_RS01805 or WAY_RS16960 or WAY_RS05470 or WAY_RS21750 or WP_000855625.1
   KEGG R07105

20. 4-Hydroxymethylsalicylaldehyde: NAD+ Oxidoreductase
   2-Hydroxy-4-hydroxymethyl-benzaldehyde + H2O + NAD+ <-> 4-Hydroxymethylsalicylate + 2 H+ + NADH  (cytosol)
   Genes: WAY_RS06240 or WP_000799956.1 or WP_001289165.1

21. 1-Hydroxy-2-naphthaldehyde: NAD+ Oxidoreductase
   1-Hydroxy-2-naphthaldehyde + H2O + NAD+ <-> 1-Hydroxy-2-naphthoate + 2 H+ + NADH  (cytosol)
   Genes: WP_001289165.1 or WP_000799956.1 or WAY_RS06240

22. 2-hydroxy-6-oxocyclohexane-1-carbonyl-CoA hydrolase (decyclizing)
   6-Oxo-2-hydroxycyclohexane-1-carboxyl-CoA + H2O <-> 3-Hydroxypimelyl-CoA + H+  (cytosol)
   Genes: WAY_RS21610 or WAY_RS12475

23. 4-hydroxy-5-phenyltetrahydro-1,3-oxazin-2-one:NAD+ oxidoreductase
   4-Hydroxy-5-phenyltetrahydro-1,3-oxazin-2-one + NAD+ <-> 5-Phenyl-1,3-oxazinane-2,4-dione + H+ + NADH  (cytosol)
   Genes: WAY_RS15655 or WAY_RS01805 or WAY_RS16960 or WP_001389176.1 or WP_000855625.1 or WAY_RS21750 or WAY_RS05470

24. 3-Isopropylbut-3-enoyl-CoA thioesterase
   3-Isopropylbut-3-enoyl-CoA + H2O <-> 3-Isopropylbut-3-enoic acid + CoA + 2 H+  (cytosol)
   Genes: WAY_RS21610 or WAY_RS12475

25. 2-Ketocyclohexane-1-carboxyl-CoA Hydrolase
   2-Oxocyclohexane-1-carbonyl-CoA + H2O <-> 2 H+ + Pimeloyl-CoA  (cytosol)
   Genes: WAY_RS12475 or WAY_RS21610

26. ATP:5-methyldeoxycytidine-5-phosphate phosphotransferase
   ATP + Deoxy-5-methylcytidylate <-> 5-Methyldeoxycytidine diphosphate + ADP  (cytosol)
   Genes: WP_000224573.1

27. 3-Methylsalicylaldehyde: NAD+ Oxidoreductase
   H2O + 2-Hydroxy-3-methylbenzaldehyde + NAD+ <-> 3-Methylsalicylate + 2 H+ + NADH  (cytosol)
   Genes: WP_000799956.1 or WP_001289165.1 or WAY_RS06240

28. 1-Naphthaldehyde: NAD+ Oxidoreductase
   1-Naphthaldehyde + H2O + NAD+ <-> alpha-Naphthoic acid + 2 H+ + NADH  (cytosol)
   Genes: WP_001289165.1 or WP_000799956.1 or WAY_RS06240

29. 2-Naphthaldehyde: NAD+ Oxidoreductase
   2-Naphthaldehyde + H2O + NAD+ <-> beta-Naphthoic acid + 2 H+ + NADH  (cytosol)
   Genes: WAY_RS06240 or WP_001289165.1 or WP_000799956.1

30. Penicillin hydrolase
   H2O + Penicillin <-> H+ + Penicilloic acid  (cytosol)
   Genes: WAY_RS22780 or WAY_RS02380

31. Penicillin G Hydrolase
   H2O + Penicillin G -> Benzylpenicilloic acid + H+  (cytosol)
   Genes: WAY_RS02380 or WAY_RS22780

32. 2-phenyl-1,3-propanediol monocarbamate:NAD+ oxidoreductase
   2-Phenyl-1,3-propanediol monocarbamate + NAD+ <-> 3-Carbamoyl-2-phenylpropionaldehyde + H+ + NADH  (cytosol)
   Genes: WAY_RS05470 or WAY_RS21750 or WP_000855625.1 or WP_001389176.1 or WAY_RS15655 or WAY_RS01805 or WAY_RS16960

33. trans-3-Chloro-2-propene-1-ol:NAD+ oxidoreductase
   NAD+ + trans-3-Chloro-2-propene-1-ol <-> H+ + NADH + trans-3-Chloroallyl aldehyde  (cytosol)
   Genes: WP_001389176.1 or WAY_RS16960 or WAY_RS01805 or WAY_RS15655 or WAY_RS05470 or WAY_RS21750 or WP_000855625.1

34. 6-thioinosine 5-monophosphate:NAD+ oxidoreductase
   6-Thioinosine 5-monophosphate + H2O + NAD+ <-> 6-Thioxanthine 5-monophosphate + H+ + NADH  (cytosol)
   Genes: WP_001299507.1

35. ATP:viomycin O-phosphotransferase
   ATP + Viomycin <-> ADP + H+ + O-Phosphoviomycin  (cytosol)
   Genes: WAY_RS02910 or WP_000002907.1

Subsystem: Xenobiotics metabolism